# Metabolic pathways - Vibrio mediterranei (part 7 of 9)
KEGG pathway vsh01100
Organism: Vibrio mediterranei (Prokaryotes > Bacteria > other Gammaproteobacteria > Vibrio)
Derived from the reference map by orthology, which does not show that the pathway is active here.

Further reactions:
* GTP <=> 3',5'-Cyclic GMP. GTP <=> 3',5'-Cyclic GMP + Diphosphate (R00434, EC 4.6.1.1). Catalysed by adenylate cyclase, class 1: BSZ05_05790.
* GMP <=> Guanosine. ATP + Guanosine <=> ADP + GMP (R01228, EC 2.7.1.73). Catalysed by inosine kinase: BSZ05_11950, BSZ05_21700.
* Guanine <=> GMP. GMP + Diphosphate <=> Guanine + 5-Phospho-alpha-D-ribose 1-diphosphate (R01229, EC 2.4.2.22, 2.4.2.8). Catalysed by hypoxanthine phosphoribosyltransferase: BSZ05_04115, BSZ05_18125; xanthine phosphoribosyltransferase: BSZ05_02340.
* Xanthine <=> Xanthosine 5'-phosphate. Xanthosine 5'-phosphate + Diphosphate <=> Xanthine + 5-Phospho-alpha-D-ribose 1-diphosphate (R02142, EC 2.4.2.22, 2.4.2.8). Catalysed by hypoxanthine phosphoribosyltransferase: BSZ05_04115, BSZ05_18125; xanthine phosphoribosyltransferase: BSZ05_02340.
* Xanthosine 5'-phosphate <=> Xanthosine. Xanthosine 5'-phosphate + H2O <=> Xanthosine + Orthophosphate (R02719, EC 3.1.3.5). Catalysed by 5'-nucleotidase: BSZ05_22185; 5'/3'-nucleotidase: BSZ05_03875; 5'-nucleotidase / UDP-sugar diphosphatase: ushA.
* Xanthosine <=> Xanthine. Xanthosine + Orthophosphate <=> Xanthine + alpha-D-Ribose 1-phosphate (R02297, EC 2.4.2.1). Catalysed by purine-nucleoside phosphorylase: BSZ05_09745, BSZ05_25585; purine/pyrimidine-nucleoside phosphorylase: BSZ05_24855.
* dGTP <=> dGMP. dGTP + H2O <=> dGMP + Diphosphate (R01855, EC 3.6.1.-). Catalysed by XTP/dITP diphosphohydrolase: BSZ05_04285.
* dGTP <=> Deoxyguanosine. dGTP + H2O <=> Deoxyguanosine + Triphosphate (R01856, EC 3.1.5.1). Catalysed by dGTPase: BSZ05_11065.
* Deoxyguanosine <=> dGMP. dGMP + H2O <=> Deoxyguanosine + Orthophosphate (R01968, EC 3.1.3.5, 3.1.3.89). Catalysed by 5'-nucleotidase: BSZ05_22185; 5'/3'-nucleotidase: BSZ05_03875; 5'-deoxynucleotidase: BSZ05_11070; 5'-nucleotidase / UDP-sugar diphosphatase: ushA.
* Deoxyguanosine <=> Guanine. Deoxyguanosine + Orthophosphate <=> Guanine + 2-Deoxy-D-ribose 1-phosphate (R01969, EC 2.4.2.1). Catalysed by purine-nucleoside phosphorylase: BSZ05_09745, BSZ05_25585.
* GTP <=> dGTP. GTP + Formate <=> dGTP + CO2 + H2O (R11633, EC 1.1.98.6). Catalysed by ribonucleoside-triphosphate reductase (formate): BSZ05_22370.
* Dihydrofolate <=> Folate. Dihydrofolate + NAD+ <=> Folate + NADH + H+ (R02235, EC 1.5.1.3). Catalysed by dihydrofolate reductase: BSZ05_09145.
* Folate <=> Tetrahydrofolate. Tetrahydrofolate + 2 NAD+ <=> Folate + 2 NADH + 2 H+ (R00937, EC 1.5.1.3). Catalysed by dihydrofolate reductase: BSZ05_09145.
* Tetrahydrofolate <=> 10-Formyltetrahydrofolate. 10-Formyltetrahydrofolate + H2O <=> Formate + Tetrahydrofolate (R00944, EC 3.5.1.10). Catalysed by formyltetrahydrofolate deformylase: BSZ05_10390.
* Folinic acid <=> 5,10-Methenyltetrahydrofolate. ATP + Folinic acid + H+ <=> ADP + Orthophosphate + 5,10-Methenyltetrahydrofolate (R02301, EC 6.3.3.2). Catalysed by 5-formyltetrahydrofolate cyclo-ligase: BSZ05_08575.
* Tetrahydrofolate <=> 10-Formyltetrahydrofolate. L-Methionyl-tRNA + 10-Formyltetrahydrofolate <=> Tetrahydrofolate + N-Formylmethionyl-tRNA (R03940, EC 2.1.2.9). Catalysed by methionyl-tRNA formyltransferase: BSZ05_05195, BSZ05_06105.
* Tetrahydrofolate <=> 5,10-Methenyltetrahydrofolate. 5'-Phosphoribosylglycinamide + 5,10-Methenyltetrahydrofolate + H2O <=> 5'-Phosphoribosyl-N-formylglycinamide + Tetrahydrofolate (R04326, EC 2.1.2.2). Catalysed by phosphoribosylglycinamide formyltransferase 1: BSZ05_02705.
* Folate <=> Tetrahydrofolate. Tetrahydrofolate + 2 NADP+ <=> Folate + 2 NADPH + 2 H+ (R00940, EC 1.5.1.3). Catalysed by dihydrofolate reductase: BSZ05_09145.
* Dihydrofolate <=> Folate. Dihydrofolate + NADP+ <=> Folate + NADPH + H+ (R02236, EC 1.5.1.3). Catalysed by dihydrofolate reductase: BSZ05_09145.
* L-Methionine <=> Methanethiol. O-Acetyl-L-homoserine + Methanethiol <=> L-Methionine + Acetate (R00651, EC 2.5.1.49). Catalysed by O-acetylhomoserine (thiol)-lyase: BSZ05_22940, BSZ05_26000.
* Thiosulfate <=> Sulfite. Thiosulfate + Cyanide ion <=> Sulfite + Thiocyanate (R01931, EC 2.8.1.1). Catalysed by thiosulfate/3-mercaptopyruvate sulfurtransferase: BSZ05_20750; thiosulfate sulfurtransferase: BSZ05_05655; thiosulfate sulfurtransferase: BSZ05_13100.
* P1,P4-Bis(5'-adenosyl)tetraphosphate <=> ADP. P1,P4-Bis(5'-adenosyl)tetraphosphate + H2O <=> 2 ADP (R00125, EC 3.6.1.41). Catalysed by bis(5'-nucleosyl)-tetraphosphatase (symmetrical): BSZ05_09150.
* AMP <=> Adenine. AMP + H2O <=> Adenine + D-Ribose 5-phosphate (R00182, EC 3.2.2.4). Catalysed by pyrimidine/purine-5'-nucleotide nucleosidase: BSZ05_10015.
* Adenosine <=> Adenine. Adenosine + Orthophosphate <=> Adenine + alpha-D-Ribose 1-phosphate (R01561, EC 2.4.2.1). Catalysed by purine-nucleoside phosphorylase: BSZ05_09745, BSZ05_25585; purine-nucleoside/S-methyl-5'-thioadenosine phosphorylase / adenosine deaminase: BSZ05_03370; purine/pyrimidine-nucleoside phosphorylase: BSZ05_24855.
* AMP <=> Adenine. AMP + Diphosphate <=> Adenine + 5-Phospho-alpha-D-ribose 1-diphosphate (R00190, EC 2.4.2.7). Catalysed by adenine phosphoribosyltransferase: BSZ05_11550.
* ATP <=> AMP. ATP + H2O <=> AMP + Diphosphate (R00087, EC 3.6.1.9). Catalysed by nucleoside triphosphate diphosphatase: BSZ05_08700.
* ATP <=> 3',5'-Cyclic AMP. ATP <=> 3',5'-Cyclic AMP + Diphosphate (R00089, EC 4.6.1.1). Catalysed by adenylate cyclase, class 1: BSZ05_05790.
* 3',5'-Cyclic AMP <=> AMP. 3',5'-Cyclic AMP + H2O <=> AMP (R00191, EC 3.1.4.53). Catalysed by 3',5'-cyclic-AMP phosphodiesterase: BSZ05_04065, BSZ05_13190.
* dATP <=> dADP. dATP + Pyruvate <=> dADP + Phosphoenolpyruvate (R01138, EC 2.7.1.40). Catalysed by pyruvate kinase: BSZ05_03985.
* dADP <=> dAMP. ATP + dAMP <=> ADP + dADP (R01547, EC 2.7.4.3). Catalysed by adenylate kinase: BSZ05_02560.
* dAMP <=> Deoxyadenosine. dAMP + H2O <=> Deoxyadenosine + Orthophosphate (R02088, EC 3.1.3.5, 3.1.3.89). Catalysed by 5'-nucleotidase: BSZ05_22185; 5'/3'-nucleotidase: BSZ05_03875; 5'-deoxynucleotidase: BSZ05_11070; 5'-nucleotidase / UDP-sugar diphosphatase: ushA.
* Deoxyadenosine <=> Deoxyinosine. Deoxyadenosine + H2O <=> Deoxyinosine + Ammonia (R02556, EC 3.5.4.4). Catalysed by adenosine deaminase: BSZ05_24930.
* Deoxyadenosine <=> Adenine. Deoxyadenosine + Orthophosphate <=> Adenine + 2-Deoxy-D-ribose 1-phosphate (R02557, EC 2.4.2.1). Catalysed by purine-nucleoside phosphorylase: BSZ05_09745, BSZ05_25585.
* ATP <=> dATP. ATP + Formate <=> dATP + CO2 + H2O (R11634, EC 1.1.98.6). Catalysed by ribonucleoside-triphosphate reductase (formate): BSZ05_22370.
* Dimethyl sulfide <=> Dimethyl sulfoxide. Dimethyl sulfide + Menaquinone + H2O <=> Dimethyl sulfoxide + Menaquinol (R09501, EC 1.8.5.3). Catalysed by anaerobic dimethyl sulfoxide reductase subunit A: BSZ05_00325; anaerobic dimethyl sulfoxide reductase subunit B: BSZ05_00320; anaerobic dimethyl sulfoxide reductase subunit C: BSZ05_00315.
* L-Methionine <=> L-Methionine S-oxide. L-Methionine + Thioredoxin disulfide + H2O <=> L-Methionine S-oxide + Thioredoxin (R02025, EC 1.8.4.14). Catalysed by L-methionine (R)-S-oxide reductase: BSZ05_14965.
* Cob(I)yrinate a,c diamide <=> Adenosyl cobyrinate a,c diamide. Cob(I)yrinate a,c diamide + ATP <=> Adenosyl cobyrinate a,c diamide + Triphosphate (R05220, EC 2.5.1.17). Catalysed by cob(I)alamin adenosyltransferase: BSZ05_01370.
* 1-(5'-Phosphoribosyl)-5-amino-4-imidazolecarboxamide <=> 5-Amino-4-imidazolecarboxyamide. 1-(5'-Phosphoribosyl)-5-amino-4-imidazolecarboxamide + Diphosphate <=> 5-Amino-4-imidazolecarboxyamide + 5-Phospho-alpha-D-ribose 1-diphosphate (R04378, EC 2.4.2.7). Catalysed by adenine phosphoribosyltransferase: BSZ05_11550.
* IMP <=> Inosine. ATP + Inosine <=> ADP + IMP (R01131, EC 2.7.1.73). Catalysed by inosine kinase: BSZ05_11950, BSZ05_21700.
* Hypoxanthine <=> Adenine. Adenine + H2O <=> Hypoxanthine + Ammonia (R01244, EC 3.5.4.2). Catalysed by adenine deaminase: BSZ05_24830.
* Hypoxanthine <=> Deoxyinosine. Deoxyinosine + Orthophosphate <=> Hypoxanthine + 2-Deoxy-D-ribose 1-phosphate (R02748, EC 2.4.2.1). Catalysed by purine-nucleoside phosphorylase: BSZ05_09745, BSZ05_25585.
* IMP <=> Hypoxanthine. IMP + Diphosphate <=> Hypoxanthine + 5-Phospho-alpha-D-ribose 1-diphosphate (R01132, EC 2.4.2.8). Catalysed by hypoxanthine phosphoribosyltransferase: BSZ05_04115, BSZ05_18125.
* IMP <=> GMP. IMP + Ammonia + NADP+ <=> GMP + NADPH + H+ (R01134, EC 1.7.1.7). Catalysed by GMP reductase: BSZ05_22900.
* Dimethylallyl diphosphate <=> tRNA containing 6-isopentenyladenosine. Dimethylallyl diphosphate + tRNA adenine <=> Diphosphate + tRNA containing 6-isopentenyladenosine (R01122, EC 2.5.1.75). Catalysed by tRNA dimethylallyltransferase: BSZ05_07820.
* 3-Methyl-2-oxobutanoic acid <=> L-Valine. L-Valine + Pyruvate <=> 3-Methyl-2-oxobutanoic acid + L-Alanine (R01215, EC 2.6.1.66). Catalysed by valine--pyruvate aminotransferase: BSZ05_06365; alanine-synthesizing transaminase: BSZ05_11075.
* 3-Methyl-2-oxobutanoic acid <=> [Dihydrolipoyllysine-residue (2-methylpropanoyl)transferase] S-(2-methylpropanoyl)dihydrolipoyllysine. 3-Methyl-2-oxobutanoic acid + Enzyme N6-(lipoyl)lysine <=> [Dihydrolipoyllysine-residue (2-methylpropanoyl)transferase] S-(2-methylpropanoyl)dihydrolipoyllysine + CO2 (R01701, EC 1.2.4.4). Catalysed by 2-oxoisovalerate dehydrogenase E1 component subunit alpha: BSZ05_21860; 2-oxoisovalerate dehydrogenase E1 component subunit beta: BSZ05_21855.
* 2-Oxobutanoate <=> Propanoyl-CoA. 2-Oxobutanoate + CoA <=> Propanoyl-CoA + Formate (R06987, EC 2.3.1.54). Catalysed by formate C-acetyltransferase: BSZ05_12060.
* 2-Oxobutanoate <=> 2-(alpha-Hydroxypropyl)thiamine diphosphate. 2-Oxobutanoate + Thiamin diphosphate <=> 2-(alpha-Hydroxypropyl)thiamine diphosphate + CO2 (R10996, EC 1.2.4.4). Catalysed by 2-oxoisovalerate dehydrogenase E1 component subunit alpha: BSZ05_21860; 2-oxoisovalerate dehydrogenase E1 component subunit beta: BSZ05_21855.
* 2-(alpha-Hydroxypropyl)thiamine diphosphate <=> Enzyme N6-(S-propyldihydrolipoyl)lysine. 2-(alpha-Hydroxypropyl)thiamine diphosphate + Enzyme N6-(lipoyl)lysine <=> Enzyme N6-(S-propyldihydrolipoyl)lysine + Thiamin diphosphate (R10997, EC 1.2.4.4). Catalysed by 2-oxoisovalerate dehydrogenase E1 component subunit alpha: BSZ05_21860; 2-oxoisovalerate dehydrogenase E1 component subunit beta: BSZ05_21855.
* (S)-3-Methyl-2-oxopentanoic acid <=> [Dihydrolipoyllysine-residue (2-methylpropanoyl)transferase] S-(2-methylbutanoyl)dihydrolipoyllysine. (S)-3-Methyl-2-oxopentanoic acid + Enzyme N6-(lipoyl)lysine <=> [Dihydrolipoyllysine-residue (2-methylpropanoyl)transferase] S-(2-methylbutanoyl)dihydrolipoyllysine + CO2 (R04225, EC 1.2.4.4). Catalysed by 2-oxoisovalerate dehydrogenase E1 component subunit alpha: BSZ05_21860; 2-oxoisovalerate dehydrogenase E1 component subunit beta: BSZ05_21855.
* (S)-2-Methylbutanoyl-CoA <=> [Dihydrolipoyllysine-residue (2-methylpropanoyl)transferase] S-(2-methylbutanoyl)dihydrolipoyllysine. (S)-2-Methylbutanoyl-CoA + Enzyme N6-(dihydrolipoyl)lysine <=> CoA + [Dihydrolipoyllysine-residue (2-methylpropanoyl)transferase] S-(2-methylbutanoyl)dihydrolipoyllysine (R03174, EC 2.3.1.168). Catalysed by 2-oxoisovalerate dehydrogenase E2 component (dihydrolipoyl transacylase): BSZ05_21850.
* D-Fructose <=> D-Fructose 6-phosphate. ATP + D-Fructose <=> ADP + D-Fructose 6-phosphate (R00760, EC 2.7.1.4). Catalysed by fructokinase: BSZ05_19125, BSZ05_24845.
* D-Fructose 1-phosphate <=> Glycerone phosphate. D-Fructose 1-phosphate <=> Glycerone phosphate + D-Glyceraldehyde (R02568, EC 4.1.2.13). Catalysed by fructose-bisphosphate aldolase, class II: BSZ05_08535, BSZ05_13635, BSZ05_18085, kbaY.
* D-Fructose 1-phosphate <=> D-Fructose 1,6-bisphosphate. ATP + D-Fructose 1-phosphate <=> ADP + D-Fructose 1,6-bisphosphate (R13203, EC 2.7.1.56). Catalysed by 1-phosphofructokinase: BSZ05_24215.
* D-Mannose <=> D-Mannose 6-phosphate. Protein N(pi)-phospho-L-histidine + D-Mannose <=> Protein histidine + D-Mannose 6-phosphate (R02630, EC 2.7.1.191). Catalysed by mannose PTS system EIIA component: BSZ05_19915; mannose PTS system EIIC component: BSZ05_19905.
* D-Fructose <=> D-Fructose 1-phosphate. Protein N(pi)-phospho-L-histidine + D-Fructose <=> Protein histidine + D-Fructose 1-phosphate (R03232, EC 2.7.1.202). Catalysed by fructose PTS system EIIA component: BSZ05_09390; fructose PTS system EIIB component: BSZ05_09910; fructose PTS system EIIBC or EIIC component: BSZ05_09405, BSZ05_21165, BSZ05_24220.
* alpha-D-Glucose <=> beta-D-Glucose (R01602, EC 5.1.3.3). Catalysed by aldose 1-epimerase: BSZ05_09870, BSZ05_16265, BSZ05_23590.
* alpha-D-Glucose <=> Dextrin. Dextrin + H2O <=> D-Glucose + Dextrin (R01791, EC 3.2.1.10). Catalysed by oligo-1,6-glucosidase: BSZ05_18635, BSZ05_20580.
* alpha-D-Glucose 6-phosphate <=> alpha-D-Glucose. Protein N(pi)-phospho-L-histidine + D-Glucose <=> Protein histidine + alpha-D-Glucose 6-phosphate (R02738, EC 2.7.1.199). Catalysed by sugar PTS system EIIA component: BSZ05_10525; glucose PTS system EIICB or EIICBA component: BSZ05_11715; maltose/glucose PTS system EIICB component: BSZ05_23530.
* CTP <=> CMP. CTP + H2O <=> CMP + Diphosphate (R00515, EC 3.6.1.9, 3.6.1.-). Catalysed by nucleoside triphosphate diphosphatase: BSZ05_08700; nucleoside triphosphate pyrophosphatase: BSZ05_09025.
* CMP <=> Cytosine. CMP + H2O <=> Cytosine + D-Ribose 5-phosphate (R00510, EC 3.2.2.10). Catalysed by pyrimidine/purine-5'-nucleotide nucleosidase: BSZ05_10015.
* CMP <=> Cytidine. CMP + H2O <=> Cytidine + Orthophosphate (R00511, EC 3.1.3.5, 3.1.3.-). Catalysed by 5'-nucleotidase: BSZ05_22185; 5'/3'-nucleotidase: BSZ05_03875; pyrimidine 5'-nucleotidase: BSZ05_25520; 5'-nucleotidase / UDP-sugar diphosphatase: ushA.
* Cytidine <=> Uridine. Cytidine + H2O <=> Uridine + Ammonia (R01878, EC 3.5.4.5). Catalysed by cytidine deaminase: BSZ05_14325.
* Uracil <=> Cytosine. Cytosine + H2O <=> Uracil + Ammonia (R00974, EC 3.5.4.1). Catalysed by cytosine/creatinine deaminase: BSZ05_20025.
* Uracil <=> Pseudouridine 5'-phosphate. Uracil + D-Ribose 5-phosphate <=> Pseudouridine 5'-phosphate + H2O (R01055, EC 4.2.1.70). Catalysed by pseudouridylate synthase: BSZ05_12970.
* Cytidine <=> Cytosine. Cytidine + Orthophosphate <=> Cytosine + alpha-D-Ribose 1-phosphate (R02296, EC 2.4.2.2). Catalysed by purine/pyrimidine-nucleoside phosphorylase: BSZ05_24855.
* CMP <=> Cytidine. ATP + Cytidine <=> ADP + CMP (R00513, EC 2.7.1.48). Catalysed by uridine kinase: BSZ05_01390.
* CMP <=> Cytidine. UTP + Cytidine <=> UDP + CMP (R00516). Catalysed by uridine kinase: BSZ05_01390.
* CMP <=> Cytidine. GTP + Cytidine <=> GDP + CMP (R00517, EC 2.7.1.48). Catalysed by uridine kinase: BSZ05_01390.
* CMP <=> Cytidine. dATP + Cytidine <=> dADP + CMP (R01548). Catalysed by uridine kinase: BSZ05_01390.
* CMP <=> Cytidine. dGTP + Cytidine <=> dGDP + CMP (R02091). Catalysed by uridine kinase: BSZ05_01390.
* CMP <=> Cytidine. dCTP + Cytidine <=> dCDP + CMP (R02371). Catalysed by uridine kinase: BSZ05_01390.
* CMP <=> Cytidine. dUTP + Cytidine <=> dUDP + CMP (R02372). Catalysed by uridine kinase: BSZ05_01390.
* CDP <=> CMP. ATP + CMP <=> ADP + CDP (R00512, EC 2.7.4.25). Catalysed by CMP/dCMP kinase: BSZ05_11780.
* dUDP <=> dUMP. ATP + dUMP <=> ADP + dUDP (R02098, EC 2.7.4.9). Catalysed by dTMP kinase: BSZ05_11700.
* dUMP <=> dCMP. dCMP + H2O <=> dUMP + Ammonia (R01663, EC 3.5.4.12). Catalysed by dCMP deaminase: BSZ05_00705.
* dUTP <=> UTP. UTP + Formate <=> dUTP + CO2 + H2O (R11635, EC 1.1.98.6). Catalysed by ribonucleoside-triphosphate reductase (formate): BSZ05_22370.
* CTP <=> dCTP. CTP + Formate <=> dCTP + CO2 + H2O (R11636, EC 1.1.98.6). Catalysed by ribonucleoside-triphosphate reductase (formate): BSZ05_22370.
* Glutaconyl-1-CoA <=> Crotonoyl-CoA. Glutaconyl-1-CoA <=> Crotonoyl-CoA + CO2 (R03028, EC 1.3.8.6, 7.2.4.5). Catalysed by carboxybiotin decarboxylase: BSZ05_08445.
* L-Serine <=> D-Serine (R00589, EC 5.1.1.10). Catalysed by amino-acid racemase: BSZ05_20680.
* L-Serine <=> Dehydroalanine. L-Serine <=> Dehydroalanine + H2O (R00590, EC 4.3.1.17). Catalysed by L-serine dehydratase: BSZ05_00010, BSZ05_00140, BSZ05_16780.
* L-Serine <=> 5,10-Methylenetetrahydromethanopterin. L-Serine + 5,6,7,8-Tetrahydromethanopterin <=> 5,10-Methylenetetrahydromethanopterin + Glycine + H2O (R09099, EC 2.1.2.1). Catalysed by glycine hydroxymethyltransferase: glyA, BSZ05_13990.
* D-Glycerate <=> 2-Hydroxy-3-oxopropanoate. D-Glycerate + NAD+ <=> 2-Hydroxy-3-oxopropanoate + NADH + H+ (R01745, EC 1.1.1.60). Catalysed by 2-hydroxy-3-oxopropionate reductase: BSZ05_13410.
* D-Glycerate <=> 2-Hydroxy-3-oxopropanoate. D-Glycerate + NADP+ <=> 2-Hydroxy-3-oxopropanoate + NADPH + H+ (R01747, EC 1.1.1.60). Catalysed by 2-hydroxy-3-oxopropionate reductase: BSZ05_13410.
* Chitin <=> N-Acetyl-D-glucosamine. Chitin + H2O <=> N-Acetyl-D-glucosamine + Chitin (R01206, EC 3.2.1.14). Catalysed by chitinase: BSZ05_03040, BSZ05_24055.
* Chitin <=> Chitobiose. Chitin + H2O <=> Chitobiose + Chitin (R02334, EC 3.2.1.14). Catalysed by chitinase: BSZ05_03040, BSZ05_24055.
* Chitobiose <=> N-Acetyl-D-glucosamine. Chitobiose + H2O <=> 2 N-Acetyl-D-glucosamine (R00022, EC 3.2.1.52). Catalysed by beta-N-acetylhexosaminidase: BSZ05_03450; hexosaminidase: BSZ05_08785, BSZ05_20330.
* Chitobiose <=> N-Acetyl-alpha-D-glucosamine 1-phosphate. Chitobiose + Orthophosphate <=> N-Acetyl-D-glucosamine + N-Acetyl-alpha-D-glucosamine 1-phosphate (R09942, EC 2.4.1.280). Catalysed by N,N'-diacetylchitobiose phosphorylase: BSZ05_08780.
* Uroporphyrinogen I <=> Coproporphyrinogen I. Uroporphyrinogen I <=> Coproporphyrinogen I + 4 CO2 (R04972, EC 4.1.1.37). Catalysed by uroporphyrinogen decarboxylase: BSZ05_05470.
* Heme <=> Heme O. Heme + H2O + trans,trans-Farnesyl diphosphate <=> Heme O + Diphosphate (R07411, EC 2.5.1.141). Catalysed by heme o synthase: BSZ05_16380, BSZ05_20135.
* Heme O <=> Heme A. Heme O + H2O + 2 Acceptor <=> Heme A + 2 Reduced acceptor (R07412, EC 1.17.99.9). Catalysed by heme a synthase: BSZ05_20130.
* Hydroxyproline <=> L-1-Pyrroline-3-hydroxy-5-carboxylate. Hydroxyproline + NAD+ <=> L-1-Pyrroline-3-hydroxy-5-carboxylate + NADH + H+ (R03291, EC 1.5.1.2). Catalysed by pyrroline-5-carboxylate reductase: BSZ05_04305.
* Hydroxyproline <=> L-1-Pyrroline-3-hydroxy-5-carboxylate. Hydroxyproline + NADP+ <=> L-1-Pyrroline-3-hydroxy-5-carboxylate + NADPH + H+ (R03293, EC 1.5.1.2). Catalysed by pyrroline-5-carboxylate reductase: BSZ05_04305.
* alpha-D-Ribose 1-phosphate <=> D-Ribose 5-phosphate (R01057, EC 5.4.2.2, 5.4.2.7). Catalysed by phosphoglucomutase: BSZ05_09985; phosphopentomutase: BSZ05_09740.
* UMP <=> UTP. UTP + H2O <=> UMP + Diphosphate (R00662, EC 3.6.1.9, 3.6.1.-). Catalysed by nucleoside triphosphate diphosphatase: BSZ05_08700; nucleoside triphosphate pyrophosphatase: BSZ05_09025; UTP pyrophosphatase: BSZ05_16645.
* UMP <=> Uridine. UMP + H2O <=> Uridine + Orthophosphate (R00963, EC 3.1.3.5, 3.1.3.-). Catalysed by 5'-nucleotidase: BSZ05_22185; 5'/3'-nucleotidase: BSZ05_03875; pyrimidine 5'-nucleotidase: BSZ05_25520; 5'-nucleotidase / UDP-sugar diphosphatase: ushA.
* UMP <=> Uracil. UMP + Diphosphate <=> Uracil + 5-Phospho-alpha-D-ribose 1-diphosphate (R00966, EC 2.4.2.9). Catalysed by uracil phosphoribosyltransferase: BSZ05_02695.
* UMP <=> Uridine. UTP + Uridine <=> UDP + UMP (R00967). Catalysed by uridine kinase: BSZ05_01390.
* UMP <=> Uridine. GTP + Uridine <=> GDP + UMP (R00968, EC 2.7.1.48). Catalysed by uridine kinase: BSZ05_01390.
* UMP <=> Uridine. ITP + Uridine <=> IDP + UMP (R00970). Catalysed by uridine kinase: BSZ05_01390.
* UMP <=> Uridine. dGTP + Uridine <=> dGDP + UMP (R01880). Catalysed by uridine kinase: BSZ05_01390.
* UMP <=> Uridine. dTTP + Uridine <=> dTDP + UMP (R02097). Catalysed by uridine kinase: BSZ05_01390.
* UMP <=> Uridine. dCTP + Uridine <=> dCDP + UMP (R02327). Catalysed by uridine kinase: BSZ05_01390.
* UMP <=> Uridine. dUTP + Uridine <=> dUDP + UMP (R02332). Catalysed by uridine kinase: BSZ05_01390.
* UMP <=> Uracil. UMP + H2O <=> Uracil + D-Ribose 5-phosphate (R12955, EC 3.2.2.10). Catalysed by pyrimidine/purine-5'-nucleotide nucleosidase: BSZ05_10015.
* Riboflavin <=> FMN. FMN + H2O <=> Riboflavin + Orthophosphate (R00548, EC 3.1.3.102, 3.1.3.2). Catalysed by acid phosphatase (class B): BSZ05_12325; FMN hydrolase / 5-amino-6-(5-phospho-D-ribitylamino)uracil phosphatase: BSZ05_05755.
* Thiamin diphosphate <=> Thiamin monophosphate. Thiamin diphosphate + H2O <=> Thiamin monophosphate + Orthophosphate (R00615, EC 3.6.1.-). Catalysed by ribosome biogenesis GTPase / thiamine phosphate phosphatase: BSZ05_07740, BSZ05_17385.
* Thiamin diphosphate <=> Thiamin triphosphate. Thiamin diphosphate + ADP <=> Thiamin triphosphate + AMP (R11319, EC 2.7.4.3). Catalysed by adenylate kinase: BSZ05_02560.
* Inositol 1-phosphate <=> myo-Inositol. Inositol 1-phosphate + H2O <=> myo-Inositol + Orthophosphate (R01185, EC 3.1.3.25). Catalysed by myo-inositol-1(or 4)-monophosphatase: BSZ05_03200.
* myo-Inositol <=> 2,4,6/3,5-Pentahydroxycyclohexanone. myo-Inositol + NAD+ <=> 2,4,6/3,5-Pentahydroxycyclohexanone + NADH + H+ (R01183, EC 1.1.1.18). Catalysed by myo-inositol 2-dehydrogenase / D-chiro-inositol 1-dehydrogenase: BSZ05_13655.
* 2,4,6/3,5-Pentahydroxycyclohexanone <=> 3D-3,5/4-Trihydroxycyclohexane-1,2-dione. 2,4,6/3,5-Pentahydroxycyclohexanone <=> 3D-3,5/4-Trihydroxycyclohexane-1,2-dione + H2O (R02782, EC 4.2.1.44). Catalysed by inosose dehydratase: BSZ05_13590, BSZ05_13610.
* 3D-3,5/4-Trihydroxycyclohexane-1,2-dione <=> 5-Deoxy-D-glucuronate. 3D-3,5/4-Trihydroxycyclohexane-1,2-dione + H2O <=> 5-Deoxy-D-glucuronate (R08603, EC 3.7.1.22). Catalysed by 3D-(3,5/4)-trihydroxycyclohexane-1,2-dione acylhydrolase (decyclizing): BSZ05_13615.
* 5-Deoxy-D-glucuronate <=> 2-Deoxy-5-keto-D-gluconic acid (R08503, EC 5.3.1.30). Catalysed by 5-deoxy-glucuronate isomerase: BSZ05_13630, BSZ05_13650.
* Menaquinone <=> Menaquinol. Menaquinone + H+ + NADH <=> Menaquinol + NAD+ (R02964, EC 1.6.5.2). Catalysed by NAD(P)H dehydrogenase (quinone): BSZ05_02675, BSZ05_03585.
* 2-Polyprenyl-6-methoxyphenol <=> 2-Polyprenyl-6-methoxy-1,4-benzoquinone. 2-Polyprenyl-6-methoxyphenol + Oxygen <=> 2-Polyprenyl-6-methoxy-1,4-benzoquinone + H2O (R08773, EC 1.14.13.-). Catalysed by 2-octaprenyl-6-methoxyphenol hydroxylase: BSZ05_08595.
* 2-Polyprenyl-6-methoxy-1,4-benzoquinone <=> 2-Polyprenyl-3-methyl-6-methoxy-1,4-benzoquinone. 2-Polyprenyl-6-methoxy-1,4-benzoquinone + S-Adenosyl-L-methionine <=> 2-Polyprenyl-3-methyl-6-methoxy-1,4-benzoquinone + S-Adenosyl-L-homocysteine (R08774). Catalysed by demethylmenaquinone methyltransferase / 2-methoxy-6-polyprenyl-1,4-benzoquinol methylase: BSZ05_06935.
* 2-Polyprenyl-3-methyl-6-methoxy-1,4-benzoquinone <=> 2-Polyprenyl-3-methyl-5-hydroxy-6-methoxy-1,4-benzoquinone. 2-Polyprenyl-3-methyl-6-methoxy-1,4-benzoquinone + Reduced acceptor + Oxygen <=> 2-Polyprenyl-3-methyl-5-hydroxy-6-methoxy-1,4-benzoquinone + Acceptor + H2O (R08775, EC 1.14.13.-). Catalysed by 3-demethoxyubiquinol 3-hydroxylase: ubiF.
* Links Ubiquinol and Ubiquinone. 2 Ubiquinol + Oxygen + 4 H+ <=> 2 Ubiquinone + 2 H2O + 4 H+ (R11325, EC 7.1.1.7). Catalysed by cytochrome bd ubiquinol oxidase subunit I: BSZ05_12165, BSZ05_17510; cytochrome bd ubiquinol oxidase subunit II: BSZ05_12170, BSZ05_17515.
* Links Ubiquinol and Ubiquinone. 2 Ubiquinol + Oxygen + 8 H+ <=> 2 Ubiquinone + 2 H2O + 8 H+ (R11335, EC 7.1.1.3). Catalysed by cytochrome o ubiquinol oxidase subunit II: BSZ05_16400; cytochrome o ubiquinol oxidase subunit I: BSZ05_16395.
* L-Aspartate 4-semialdehyde <=> Carboxynorspermidine. 1,3-Diaminopropane + L-Aspartate 4-semialdehyde + NADPH + H+ <=> Carboxynorspermidine + H2O + NADP+ (R09080, EC 1.5.1.43). Catalysed by carboxynorspermidine synthase: BSZ05_00395.
* Carboxynorspermidine <=> Norspermidine. Carboxynorspermidine <=> Norspermidine + CO2 (R09082, EC 4.1.1.96). Catalysed by carboxynorspermidine decarboxylase: BSZ05_00390.
* meso-2,6-Diaminoheptanedioate <=> UDP-N-acetylmuramoyl-L-alanyl-gamma-D-glutamyl-meso-2,6-diaminopimelate. ATP + UDP-N-acetylmuramoyl-L-alanyl-D-glutamate + meso-2,6-Diaminoheptanedioate <=> ADP + Orthophosphate + UDP-N-acetylmuramoyl-L-alanyl-gamma-D-glutamyl-meso-2,6-diaminopimelate (R02788, EC 6.3.2.13). Catalysed by UDP-N-acetylmuramoyl-L-alanyl-D-glutamate--2,6-diaminopimelate ligase: BSZ05_03680.
* UDP-N-acetylmuramoyl-L-alanyl-gamma-D-glutamyl-meso-2,6-diaminopimelate <=> UDP-N-acetylmuramoyl-L-alanyl-D-glutamyl-6-carboxy-L-lysyl-D-alanyl-D-alanine. ATP + UDP-N-acetylmuramoyl-L-alanyl-gamma-D-glutamyl-meso-2,6-diaminopimelate + D-Alanyl-D-alanine <=> ADP + Orthophosphate + UDP-N-acetylmuramoyl-L-alanyl-D-glutamyl-6-carboxy-L-lysyl-D-alanyl-D-alanine (R04617, EC 6.3.2.10). Catalysed by UDP-N-acetylmuramoyl-tripeptide--D-alanyl-D-alanine ligase: murF (BSZ05_03675).
* UDP-N-acetylmuramoyl-L-alanyl-D-glutamyl-6-carboxy-L-lysyl-D-alanyl-D-alanine <=> Undecaprenyl-diphospho-N-acetylmuramoyl-L-alanyl-D-glutamyl-meso-2,6-diaminopimeloyl-D-alanyl-D-alanine. UDP-N-acetylmuramoyl-L-alanyl-D-glutamyl-6-carboxy-L-lysyl-D-alanyl-D-alanine + di-trans,poly-cis-Undecaprenyl phosphate <=> UMP + Undecaprenyl-diphospho-N-acetylmuramoyl-L-alanyl-D-glutamyl-meso-2,6-diaminopimeloyl-D-alanyl-D-alanine (R05630, EC 2.7.8.13). Catalysed by phospho-N-acetylmuramoyl-pentapeptide-transferase: BSZ05_03670.
* Undecaprenyl-diphospho-N-acetylmuramoyl-L-alanyl-D-glutamyl-meso-2,6-diaminopimeloyl-D-alanyl-D-alanine <=> Undecaprenyl-diphospho-N-acetylmuramoyl-(N-acetylglucosamine)-L-alanyl-D-glutamyl-meso-2,6-diaminopimeloyl-D-alanyl-D-alanine. Undecaprenyl-diphospho-N-acetylmuramoyl-L-alanyl-D-glutamyl-meso-2,6-diaminopimeloyl-D-alanyl-D-alanine + UDP-N-acetyl-alpha-D-glucosamine <=> Undecaprenyl-diphospho-N-acetylmuramoyl-(N-acetylglucosamine)-L-alanyl-D-glutamyl-meso-2,6-diaminopimeloyl-D-alanyl-D-alanine + UDP (R05032, EC 2.4.1.227). Catalysed by UDP-N-acetylglucosamine--N-acetylmuramyl-(pentapeptide) pyrophosphoryl-undecaprenol N-acetylglucosamine transferase: BSZ05_03655.
* UDP-glucose <=> D-Glucose 1-phosphate. UDP-glucose + H2O <=> UMP + D-Glucose 1-phosphate (R00287, EC 3.6.1.9). Catalysed by nucleoside triphosphate diphosphatase: BSZ05_08700.
* Sucrose <=> D-Glucose + D-Fructose. Sucrose + H2O <=> D-Fructose + D-Glucose (R00801, EC 3.2.1.10, 3.2.1.20, 3.2.1.26). Catalysed by oligo-1,6-glucosidase: BSZ05_18635, BSZ05_20580; alpha-glucosidase: BSZ05_01435, BSZ05_18725; beta-fructofuranosidase: BSZ05_00375, BSZ05_03955, BSZ05_18080.
* Sucrose <=> D-Fructose. Sucrose + Amylose <=> D-Fructose + Amylose (R01823, EC 2.4.1.4). Catalysed by amylosucrase: BSZ05_20245.
* alpha,alpha'-Trehalose 6-phosphate <=> D-Glucose. H2O + alpha,alpha'-Trehalose 6-phosphate <=> D-Glucose + D-Glucose 6-phosphate (R00837, EC 3.2.1.93). Catalysed by trehalose-6-phosphate hydrolase: BSZ05_10080.
* Cellobiose <=> D-Glucose. Cellobiose + H2O <=> 2 D-Glucose (R00306, EC 3.2.1.21). Catalysed by beta-glucosidase: BSZ05_23995; beta-glucosidase: BSZ05_24170.
* Cellulose <=> Cellodextrin. Cellulose + H2O <=> Cellulose + Cellodextrin (R11307, EC 3.2.1.4). Catalysed by endoglucanase: BSZ05_24200.
* Cellodextrin <=> Cellobiose. Cellodextrin + (n-2) H2O <=> (n-2) D-Glucose + Cellobiose (R02887, EC 3.2.1.21). Catalysed by beta-glucosidase: BSZ05_23995; beta-glucosidase: BSZ05_24170.
* Cellodextrin <=> Cellobiose (R11308, EC 3.2.1.4). Catalysed by endoglucanase: BSZ05_24200.
* beta-D-Glucoside <=> D-Glucose. beta-D-Glucoside + H2O <=> D-Glucose + ROH (R03527, EC 3.2.1.21). Catalysed by beta-glucosidase: BSZ05_23995; beta-glucosidase: BSZ05_24170.
* 2,5-Dioxopentanoate <=> 2-Oxoglutarate. 2,5-Dioxopentanoate + NAD+ + H2O <=> 2-Oxoglutarate + NADH + H+ (R11768, EC 1.2.1.-). Catalysed by alpha-ketoglutaric semialdehyde dehydrogenase: BSZ05_12485.
* 3-Dehydro-L-gulonate <=> (4R,5S)-4,5,6-Trihydroxy-2,3-dioxohexanoate. 3-Dehydro-L-gulonate + NAD+ <=> (4R,5S)-4,5,6-Trihydroxy-2,3-dioxohexanoate + NADH + H+ (R02637, EC 1.1.1.130). Catalysed by 3-dehydro-L-gulonate 2-dehydrogenase: BSZ05_18275.
* 3-Dehydro-L-gulonate <=> (4R,5S)-4,5,6-Trihydroxy-2,3-dioxohexanoate. 3-Dehydro-L-gulonate + NADP+ <=> (4R,5S)-4,5,6-Trihydroxy-2,3-dioxohexanoate + NADPH + H+ (R02639, EC 1.1.1.130). Catalysed by 3-dehydro-L-gulonate 2-dehydrogenase: BSZ05_18275.
* 3-Dehydro-L-gulonate <=> 3-Dehydro-L-gulonate 6-phosphate. 3-Dehydro-L-gulonate + ATP <=> 3-Dehydro-L-gulonate 6-phosphate + ADP (R07127, EC 2.7.1.53). Catalysed by L-xylulokinase: BSZ05_18240, BSZ05_21035.
* L-Xylulose <=> L-Xylulose 5-phosphate. ATP + L-Xylulose <=> ADP + L-Xylulose 5-phosphate (R01901, EC 2.7.1.53). Catalysed by L-xylulokinase: BSZ05_18240, BSZ05_21035.
* O-Succinyl-L-homoserine <=> 2-Oxobutanoate. O-Succinyl-L-homoserine + H2O <=> 2-Oxobutanoate + Succinate + Ammonia (R00999, EC 2.5.1.48). Catalysed by cystathionine gamma-synthase: BSZ05_04935.
* O-Succinyl-L-homoserine <=> L-Homocysteine. O-Succinyl-L-homoserine + Hydrogen sulfide <=> L-Homocysteine + Succinate (R01288, EC 2.5.1.48). Catalysed by cystathionine gamma-synthase: BSZ05_04935.
* 3-Hydroxyanthranilate <=> Cinnavalininate. 2 3-Hydroxyanthranilate + 4 Oxygen <=> Cinnavalininate + 2 Superoxide + 2 Hydrogen peroxide + 2 H+ (R02670, EC 1.11.1.21, 1.11.1.6). Catalysed by catalase: BSZ05_19540; catalase-peroxidase: BSZ05_24485.
* Nicotinate D-ribonucleotide <=> Nicotinate. Nicotinate D-ribonucleotide + Diphosphate + ADP + Orthophosphate <=> Nicotinate + 5-Phospho-alpha-D-ribose 1-diphosphate + ATP + H2O + H+ (R01724, EC 6.3.4.21). Catalysed by nicotinate phosphoribosyltransferase: BSZ05_23435.
* Nicotinate <=> Nicotinamide. Nicotinamide + H2O <=> Nicotinate + Ammonia (R01268, EC 3.5.1.19). Catalysed by nicotinamidase/pyrazinamidase: BSZ05_23430.
* Nicotinate D-ribonucleotide <=> Deamino-NAD+. Deamino-NAD+ + H2O <=> AMP + Nicotinate D-ribonucleotide (R03004, EC 3.6.1.22, 3.6.1.9). Catalysed by NAD+ diphosphatase: BSZ05_05475; nucleoside triphosphate diphosphatase: BSZ05_08700.
* Nicotinate D-ribonucleotide <=> Nicotinate D-ribonucleoside. Nicotinate D-ribonucleotide + H2O <=> Nicotinate D-ribonucleoside + Orthophosphate (R03346, EC 3.1.3.5). Catalysed by 5'-nucleotidase: BSZ05_22185; 5'/3'-nucleotidase: BSZ05_03875; 5'-nucleotidase / UDP-sugar diphosphatase: ushA.
* Nicotinate D-ribonucleoside <=> Nicotinate. Nicotinate D-ribonucleoside + Orthophosphate <=> Nicotinate + alpha-D-Ribose 1-phosphate + H+ (R02295, EC 2.4.2.1). Catalysed by purine-nucleoside phosphorylase: BSZ05_09745, BSZ05_25585.
